Cardiolipin Biosynthesis CL(i-13:0/i-19:0/a-21:0/a-21:0)[rac] (SMP0473208)

Organism: Homo sapiens
Category: Metabolite Pathway / Metabolic

Description:
Cardiolipin (CL) is an important component of the inner mitochondrial membrane where it constitutes about 20% of the total lipid composition. It is essential for the optimal function of numerous enzymes that are involved in mitochondrial energy metabolism (Wikipedia). Cardiolipin biosynthesis occurs mainly in the mitochondria, but there also exists an alternative synthesis route for CDP-diacylglycerol that takes place in the endoplasmic reticulum. This second route may supplement this pathway. All membrane-localized enzymes are coloured dark green in the image. First, dihydroxyacetone phosphate (or glycerone phosphate) from glycolysis is used by the cytosolic enzyme glycerol-3-phosphate dehydrogenase [NAD(+)] to synthesize sn-glycerol 3-phosphate. Second, the mitochondrial outer membrane enzyme glycerol-3-phosphate acyltransferase esterifies an acyl-group to the sn-1 position of sn-glycerol 3-phosphate to form 1-acyl-sn-glycerol 3-phosphate (lysophosphatidic acid or LPA). Third, the enzyme 1-acyl-sn-glycerol-3-phosphate acyltransferase converts LPA into phosphatidic acid (PA or 1,2-diacyl-sn-glycerol 3-phosphate) by esterifying an acyl-group to the sn-2 position of the glycerol backbone. PA is then transferred to the inner mitochondrial membrane to continue cardiolipin synthesis. Fourth, magnesium-dependent phosphatidate cytidylyltransferase catalyzes the conversion of PA into CDP-diacylglycerol. Fifth, CDP-diacylglycerol--glycerol-3-phosphate 3-phosphatidyltransferase synthesizes phosphatidylglycerophosphate (PGP). Sixth, phosphatidylglycerophosphatase and protein-tyrosine phosphatase dephosphorylates PGP to form phosphatidylglycerol (PG). Last, cardiolipin synthase catalyzes the synthesis of cardiolipin by transferring a phosphatidyl group from a second CDP-diacylglycerol to PG. It requires a divalent metal cation cofactor.

References:
PMID 16678169, PMID 21173190, PMID 22409430, PMID 16460752, PMID 24549054, PMID 7772607, PMID 14702039, PMID 17974005